ecModel (SysBioChalmers/EnzymeConstrained_humanModels): Keratan sulfate biosynthesis (part 2 of 2)
Organism: Homo sapiens
342 reactions and 23 genes.

176. (No2) (HMR_7345No2)
   0.00053419 prot_Q8NCG5 [extracellular] + pmet_HMR_7345 [Golgi apparatus] → keratan sulfate I biosynthesis, precursor 11 [Golgi apparatus] + PAP [Golgi apparatus]
   Genes: CHST4

177. (No3) (HMR_7345No3)
   0.00053419 prot_Q9Y4C5 [extracellular] + pmet_HMR_7345 [Golgi apparatus] → keratan sulfate I biosynthesis, precursor 11 [Golgi apparatus] + PAP [Golgi apparatus]
   Genes: CHST2

178. (No4) (HMR_7345No4)
   0.00053419 prot_Q9GZX3 [extracellular] + pmet_HMR_7345 [Golgi apparatus] → keratan sulfate I biosynthesis, precursor 11 [Golgi apparatus] + PAP [Golgi apparatus]
   Genes: CHST6

179. (No2) (HMR_7344No2)
   0.0015694 prot_Q9NY97 [extracellular] + pmet_HMR_7344 [Golgi apparatus] → H+ [Golgi apparatus] + keratan sulfate I biosynthesis, precursor 10 [Golgi apparatus] + UDP [Golgi apparatus]
   Genes: B3GNT2

180. (No3) (HMR_7344No3)
   0.00029869 prot_O43505 [extracellular] + pmet_HMR_7344 [Golgi apparatus] → H+ [Golgi apparatus] + keratan sulfate I biosynthesis, precursor 10 [Golgi apparatus] + UDP [Golgi apparatus]
   Genes: B4GAT1

181. (No4) (HMR_7344No4)
   0.00029869 prot_Q67FW5 [extracellular] + pmet_HMR_7344 [Golgi apparatus] → H+ [Golgi apparatus] + keratan sulfate I biosynthesis, precursor 10 [Golgi apparatus] + UDP [Golgi apparatus]
   Genes: QTGAL

182. (No5) (HMR_7344No5)
   0.0015694 prot_Q9C0J1 [extracellular] + pmet_HMR_7344 [Golgi apparatus] → H+ [Golgi apparatus] + keratan sulfate I biosynthesis, precursor 10 [Golgi apparatus] + UDP [Golgi apparatus]
   Genes: B3GNT4

183. (No6) (HMR_7344No6)
   0.00029869 prot_Q7Z7M8 [extracellular] + pmet_HMR_7344 [Golgi apparatus] → H+ [Golgi apparatus] + keratan sulfate I biosynthesis, precursor 10 [Golgi apparatus] + UDP [Golgi apparatus]
   Genes: B3GNT8

184. (No7) (HMR_7344No7)
   0.0015694 prot_Q9Y2A9 [extracellular] + pmet_HMR_7344 [Golgi apparatus] → H+ [Golgi apparatus] + keratan sulfate I biosynthesis, precursor 10 [Golgi apparatus] + UDP [Golgi apparatus]
   Genes: B3GNT3

185. (No2) (HMR_7343No2)
   5.4616e-08 prot_O60909 [extracellular] + pmet_HMR_7343 [Golgi apparatus] → H+ [Golgi apparatus] + keratan sulfate I biosynthesis, precursor 9 [Golgi apparatus] + UDP [Golgi apparatus]
   Genes: B4GALT2

186. (No3) (HMR_7343No3)
   5.4616e-08 prot_O43286 [extracellular] + pmet_HMR_7343 [Golgi apparatus] → H+ [Golgi apparatus] + keratan sulfate I biosynthesis, precursor 9 [Golgi apparatus] + UDP [Golgi apparatus]
   Genes: B4GALT5

187. (No4) (HMR_7343No4)
   5.4616e-08 prot_O60512 [extracellular] + pmet_HMR_7343 [Golgi apparatus] → H+ [Golgi apparatus] + keratan sulfate I biosynthesis, precursor 9 [Golgi apparatus] + UDP [Golgi apparatus]
   Genes: B4GALT3

188. (No2) (HMR_7342No2)
   0.00053419 prot_Q8NCG5 [extracellular] + pmet_HMR_7342 [Golgi apparatus] → keratan sulfate I biosynthesis, precursor 8 [Golgi apparatus] + PAP [Golgi apparatus]
   Genes: CHST4

189. (No3) (HMR_7342No3)
   0.00053419 prot_Q9Y4C5 [extracellular] + pmet_HMR_7342 [Golgi apparatus] → keratan sulfate I biosynthesis, precursor 8 [Golgi apparatus] + PAP [Golgi apparatus]
   Genes: CHST2

190. (No4) (HMR_7342No4)
   0.00053419 prot_Q9GZX3 [extracellular] + pmet_HMR_7342 [Golgi apparatus] → keratan sulfate I biosynthesis, precursor 8 [Golgi apparatus] + PAP [Golgi apparatus]
   Genes: CHST6

191. (No2) (HMR_7341No2)
   0.0015694 prot_Q9NY97 [extracellular] + pmet_HMR_7341 [Golgi apparatus] → H+ [Golgi apparatus] + keratan sulfate I biosynthesis, precursor 7 [Golgi apparatus] + UDP [Golgi apparatus]
   Genes: B3GNT2

192. (No3) (HMR_7341No3)
   0.00029869 prot_O43505 [extracellular] + pmet_HMR_7341 [Golgi apparatus] → H+ [Golgi apparatus] + keratan sulfate I biosynthesis, precursor 7 [Golgi apparatus] + UDP [Golgi apparatus]
   Genes: B4GAT1

193. (No4) (HMR_7341No4)
   0.00029869 prot_Q67FW5 [extracellular] + pmet_HMR_7341 [Golgi apparatus] → H+ [Golgi apparatus] + keratan sulfate I biosynthesis, precursor 7 [Golgi apparatus] + UDP [Golgi apparatus]
   Genes: QTGAL

194. (No5) (HMR_7341No5)
   0.0015694 prot_Q9C0J1 [extracellular] + pmet_HMR_7341 [Golgi apparatus] → H+ [Golgi apparatus] + keratan sulfate I biosynthesis, precursor 7 [Golgi apparatus] + UDP [Golgi apparatus]
   Genes: B3GNT4

195. (No6) (HMR_7341No6)
   0.00029869 prot_Q7Z7M8 [extracellular] + pmet_HMR_7341 [Golgi apparatus] → H+ [Golgi apparatus] + keratan sulfate I biosynthesis, precursor 7 [Golgi apparatus] + UDP [Golgi apparatus]
   Genes: B3GNT8

196. (No7) (HMR_7341No7)
   0.0015694 prot_Q9Y2A9 [extracellular] + pmet_HMR_7341 [Golgi apparatus] → H+ [Golgi apparatus] + keratan sulfate I biosynthesis, precursor 7 [Golgi apparatus] + UDP [Golgi apparatus]
   Genes: B3GNT3

197. (No2) (HMR_7340No2)
   5.4616e-08 prot_O60909 [extracellular] + pmet_HMR_7340 [Golgi apparatus] → H+ [Golgi apparatus] + keratan sulfate I biosynthesis, precursor 6 [Golgi apparatus] + UDP [Golgi apparatus]
   Genes: B4GALT2

198. (No3) (HMR_7340No3)
   5.4616e-08 prot_O43286 [extracellular] + pmet_HMR_7340 [Golgi apparatus] → H+ [Golgi apparatus] + keratan sulfate I biosynthesis, precursor 6 [Golgi apparatus] + UDP [Golgi apparatus]
   Genes: B4GALT5

199. (No4) (HMR_7340No4)
   5.4616e-08 prot_O60512 [extracellular] + pmet_HMR_7340 [Golgi apparatus] → H+ [Golgi apparatus] + keratan sulfate I biosynthesis, precursor 6 [Golgi apparatus] + UDP [Golgi apparatus]
   Genes: B4GALT3

200. (No2) (HMR_7339No2)
   0.00053419 prot_Q8NCG5 [extracellular] + pmet_HMR_7339 [Golgi apparatus] → keratan sulfate I biosynthesis, precursor 5 [Golgi apparatus] + PAP [Golgi apparatus]
   Genes: CHST4

201. (No3) (HMR_7339No3)
   0.00053419 prot_Q9Y4C5 [extracellular] + pmet_HMR_7339 [Golgi apparatus] → keratan sulfate I biosynthesis, precursor 5 [Golgi apparatus] + PAP [Golgi apparatus]
   Genes: CHST2

202. (No4) (HMR_7339No4)
   0.00053419 prot_Q9GZX3 [extracellular] + pmet_HMR_7339 [Golgi apparatus] → keratan sulfate I biosynthesis, precursor 5 [Golgi apparatus] + PAP [Golgi apparatus]
   Genes: CHST6

203. (No2) (HMR_7338No2)
   0.0015694 prot_Q9NY97 [extracellular] + pmet_HMR_7338 [Golgi apparatus] → H+ [Golgi apparatus] + keratan sulfate I biosynthesis, precursor 4 [Golgi apparatus] + UDP [Golgi apparatus]
   Genes: B3GNT2

204. (No3) (HMR_7338No3)
   0.00029869 prot_O43505 [extracellular] + pmet_HMR_7338 [Golgi apparatus] → H+ [Golgi apparatus] + keratan sulfate I biosynthesis, precursor 4 [Golgi apparatus] + UDP [Golgi apparatus]
   Genes: B4GAT1

205. (No4) (HMR_7338No4)
   0.00029869 prot_Q67FW5 [extracellular] + pmet_HMR_7338 [Golgi apparatus] → H+ [Golgi apparatus] + keratan sulfate I biosynthesis, precursor 4 [Golgi apparatus] + UDP [Golgi apparatus]
   Genes: QTGAL

206. (No5) (HMR_7338No5)
   0.0015694 prot_Q9C0J1 [extracellular] + pmet_HMR_7338 [Golgi apparatus] → H+ [Golgi apparatus] + keratan sulfate I biosynthesis, precursor 4 [Golgi apparatus] + UDP [Golgi apparatus]
   Genes: B3GNT4

207. (No6) (HMR_7338No6)
   0.00029869 prot_Q7Z7M8 [extracellular] + pmet_HMR_7338 [Golgi apparatus] → H+ [Golgi apparatus] + keratan sulfate I biosynthesis, precursor 4 [Golgi apparatus] + UDP [Golgi apparatus]
   Genes: B3GNT8

208. (No7) (HMR_7338No7)
   0.0015694 prot_Q9Y2A9 [extracellular] + pmet_HMR_7338 [Golgi apparatus] → H+ [Golgi apparatus] + keratan sulfate I biosynthesis, precursor 4 [Golgi apparatus] + UDP [Golgi apparatus]
   Genes: B3GNT3

209. (No2) (HMR_7337No2)
   5.4616e-08 prot_O60909 [extracellular] + pmet_HMR_7337 [Golgi apparatus] → H+ [Golgi apparatus] + keratan sulfate I biosynthesis, precursor 3 [Golgi apparatus] + UDP [Golgi apparatus]
   Genes: B4GALT2

210. (No3) (HMR_7337No3)
   5.4616e-08 prot_O43286 [extracellular] + pmet_HMR_7337 [Golgi apparatus] → H+ [Golgi apparatus] + keratan sulfate I biosynthesis, precursor 3 [Golgi apparatus] + UDP [Golgi apparatus]
   Genes: B4GALT5

211. (No4) (HMR_7337No4)
   5.4616e-08 prot_O60512 [extracellular] + pmet_HMR_7337 [Golgi apparatus] → H+ [Golgi apparatus] + keratan sulfate I biosynthesis, precursor 3 [Golgi apparatus] + UDP [Golgi apparatus]
   Genes: B4GALT3

212. (No2) (HMR_7336No2)
   0.0015694 prot_Q9NY97 [extracellular] + pmet_HMR_7336 [Golgi apparatus] → H+ [Golgi apparatus] + keratan sulfate I biosynthesis, precursor 2 [Golgi apparatus] + UDP [Golgi apparatus]
   Genes: B3GNT2

213. (No3) (HMR_7336No3)
   0.00029869 prot_O43505 [extracellular] + pmet_HMR_7336 [Golgi apparatus] → H+ [Golgi apparatus] + keratan sulfate I biosynthesis, precursor 2 [Golgi apparatus] + UDP [Golgi apparatus]
   Genes: B4GAT1

214. (No4) (HMR_7336No4)
   0.00029869 prot_Q67FW5 [extracellular] + pmet_HMR_7336 [Golgi apparatus] → H+ [Golgi apparatus] + keratan sulfate I biosynthesis, precursor 2 [Golgi apparatus] + UDP [Golgi apparatus]
   Genes: QTGAL

215. (No5) (HMR_7336No5)
   0.0015694 prot_Q9C0J1 [extracellular] + pmet_HMR_7336 [Golgi apparatus] → H+ [Golgi apparatus] + keratan sulfate I biosynthesis, precursor 2 [Golgi apparatus] + UDP [Golgi apparatus]
   Genes: B3GNT4

216. (No6) (HMR_7336No6)
   0.00029869 prot_Q7Z7M8 [extracellular] + pmet_HMR_7336 [Golgi apparatus] → H+ [Golgi apparatus] + keratan sulfate I biosynthesis, precursor 2 [Golgi apparatus] + UDP [Golgi apparatus]
   Genes: B3GNT8

217. (No7) (HMR_7336No7)
   0.0015694 prot_Q9Y2A9 [extracellular] + pmet_HMR_7336 [Golgi apparatus] → H+ [Golgi apparatus] + keratan sulfate I biosynthesis, precursor 2 [Golgi apparatus] + UDP [Golgi apparatus]
   Genes: B3GNT3

218. (No2) (HMR_7335No2)
   pmet_HMR_7335 [Golgi apparatus] + 8.6806e-06 prot_Q11203 [extracellular] → CMP [Golgi apparatus] + H+ [Golgi apparatus] + keratan sulfate I biosynthesis, precursor 1 [Golgi apparatus]
   Genes: ST3GAL3

219. (arm) (arm_HMR_7442)
   CMP-N-acetylneuraminate + core 2 → pmet_HMR_7442  (Golgi apparatus)
   Genes: ST3GAL1 or ST3GAL4 or ST3GAL2

220. (No1) (HMR_7442No1)
   8.6806e-06 prot_Q11201 [extracellular] + pmet_HMR_7442 [Golgi apparatus] → CMP [Golgi apparatus] + H+ [Golgi apparatus] + keratan sulfate II biosynthesis, precursor 1 [Golgi apparatus]
   Genes: ST3GAL1

221. (arm) (arm_HMR_7443)
   keratan sulfate II biosynthesis, precursor 1 + UDP-galactose → pmet_HMR_7443  (Golgi apparatus)
   Genes: B4GALT1 or B4GALT2 or B4GALT5 or B4GALT3

222. (No1) (HMR_7443No1)
   5.4616e-08 prot_P15291 [extracellular] + pmet_HMR_7443 [Golgi apparatus] → H+ [Golgi apparatus] + keratan sulfate II biosynthesis, precursor 2 [Golgi apparatus] + UDP [Golgi apparatus]
   Genes: B4GALT1

223. (arm) (arm_HMR_7444)
   keratan sulfate II biosynthesis, precursor 2 + UDP-N-acetylglucosamine → pmet_HMR_7444  (Golgi apparatus)
   Genes: B3GNT7 or B3GNT2 or B4GAT1 or QTGAL or B3GNT4 or B3GNT8 or B3GNT3 or ENSG00000277033

224. (No1) (HMR_7444No1)
   0.00029869 prot_Q8NFL0 [extracellular] + pmet_HMR_7444 [Golgi apparatus] → H+ [Golgi apparatus] + keratan sulfate II biosynthesis, precursor 3 [Golgi apparatus] + UDP [Golgi apparatus]
   Genes: B3GNT7

225. (arm) (arm_HMR_7445)
   keratan sulfate II biosynthesis, precursor 3 + UDP-galactose → pmet_HMR_7445  (Golgi apparatus)
   Genes: B4GALT1 or B4GALT2 or B4GALT5 or B4GALT3

226. (No1) (HMR_7445No1)
   5.4616e-08 prot_P15291 [extracellular] + pmet_HMR_7445 [Golgi apparatus] → H+ [Golgi apparatus] + keratan sulfate II biosynthesis, precursor 4 [Golgi apparatus] + UDP [Golgi apparatus]
   Genes: B4GALT1

227. (arm) (arm_HMR_7446)
   keratan sulfate II biosynthesis, precursor 4 + UDP-N-acetylglucosamine → pmet_HMR_7446  (Golgi apparatus)
   Genes: B3GNT7 or B3GNT2 or B4GAT1 or QTGAL or B3GNT4 or B3GNT8 or B3GNT3 or ENSG00000277033

228. (No1) (HMR_7446No1)
   0.00029869 prot_Q8NFL0 [extracellular] + pmet_HMR_7446 [Golgi apparatus] → H+ [Golgi apparatus] + keratan sulfate II biosynthesis, precursor 5 [Golgi apparatus] + UDP [Golgi apparatus]
   Genes: B3GNT7

229. (arm) (arm_HMR_7447)
   keratan sulfate II biosynthesis, precursor 5 + PAPS → pmet_HMR_7447  (Golgi apparatus)
   Genes: CHST5 or CHST4 or CHST2 or CHST6

230. (No1) (HMR_7447No1)
   0.00053419 prot_Q9GZS9 [extracellular] + pmet_HMR_7447 [Golgi apparatus] → keratan sulfate II biosynthesis, precursor 6 [Golgi apparatus] + PAP [Golgi apparatus]
   Genes: CHST5

231. (arm) (arm_HMR_7448)
   keratan sulfate II biosynthesis, precursor 6 + UDP-galactose → pmet_HMR_7448  (Golgi apparatus)
   Genes: B4GALT1 or B4GALT2 or B4GALT5 or B4GALT3

232. (No1) (HMR_7448No1)
   5.4616e-08 prot_P15291 [extracellular] + pmet_HMR_7448 [Golgi apparatus] → H+ [Golgi apparatus] + keratan sulfate II biosynthesis, precursor 7 [Golgi apparatus] + UDP [Golgi apparatus]
   Genes: B4GALT1

233. (arm) (arm_HMR_7449)
   keratan sulfate II biosynthesis, precursor 7 + UDP-N-acetylglucosamine → pmet_HMR_7449  (Golgi apparatus)
   Genes: B3GNT7 or B3GNT2 or B4GAT1 or QTGAL or B3GNT4 or B3GNT8 or B3GNT3 or ENSG00000277033

234. (No1) (HMR_7449No1)
   0.00029869 prot_Q8NFL0 [extracellular] + pmet_HMR_7449 [Golgi apparatus] → H+ [Golgi apparatus] + keratan sulfate II biosynthesis, precursor 8 [Golgi apparatus] + UDP [Golgi apparatus]
   Genes: B3GNT7

235. (arm) (arm_HMR_7450)
   keratan sulfate II biosynthesis, precursor 8 + PAPS → pmet_HMR_7450  (Golgi apparatus)
   Genes: CHST5 or CHST4 or CHST2 or CHST6

236. (No1) (HMR_7450No1)
   0.00053419 prot_Q9GZS9 [extracellular] + pmet_HMR_7450 [Golgi apparatus] → keratan sulfate II biosynthesis, precursor 9 [Golgi apparatus] + PAP [Golgi apparatus]
   Genes: CHST5

237. (arm) (arm_HMR_7451)
   keratan sulfate II biosynthesis, precursor 9 + UDP-galactose → pmet_HMR_7451  (Golgi apparatus)
   Genes: B4GALT1 or B4GALT2 or B4GALT5 or B4GALT3

238. (No1) (HMR_7451No1)
   5.4616e-08 prot_P15291 [extracellular] + pmet_HMR_7451 [Golgi apparatus] → H+ [Golgi apparatus] + keratan sulfate II biosynthesis, precursor 10 [Golgi apparatus] + UDP [Golgi apparatus]
   Genes: B4GALT1

239. (arm) (arm_HMR_7452)
   keratan sulfate II biosynthesis, precursor 10 + PAPS → pmet_HMR_7452  (Golgi apparatus)
   Genes: CHST3 or CHST7 or CHST1

240. (No1) (HMR_7452No1)
   1.0769 prot_Q7LGC8 [extracellular] + pmet_HMR_7452 [Golgi apparatus] → keratan sulfate II (core 2-linked) [Golgi apparatus] + PAP [Golgi apparatus]
   Genes: CHST3

241. (No2) (HMR_7452No2)
   1.0769 prot_Q9NS84 [extracellular] + pmet_HMR_7452 [Golgi apparatus] → keratan sulfate II (core 2-linked) [Golgi apparatus] + PAP [Golgi apparatus]
   Genes: CHST7

242. (No3) (HMR_7452No3)
   5.3419 prot_O43916 [extracellular] + pmet_HMR_7452 [Golgi apparatus] → keratan sulfate II (core 2-linked) [Golgi apparatus] + PAP [Golgi apparatus]
   Genes: CHST1

243. (No2) (HMR_7451No2)
   5.4616e-08 prot_O60909 [extracellular] + pmet_HMR_7451 [Golgi apparatus] → H+ [Golgi apparatus] + keratan sulfate II biosynthesis, precursor 10 [Golgi apparatus] + UDP [Golgi apparatus]
   Genes: B4GALT2

244. (No3) (HMR_7451No3)
   5.4616e-08 prot_O43286 [extracellular] + pmet_HMR_7451 [Golgi apparatus] → H+ [Golgi apparatus] + keratan sulfate II biosynthesis, precursor 10 [Golgi apparatus] + UDP [Golgi apparatus]
   Genes: B4GALT5

245. (No4) (HMR_7451No4)
   5.4616e-08 prot_O60512 [extracellular] + pmet_HMR_7451 [Golgi apparatus] → H+ [Golgi apparatus] + keratan sulfate II biosynthesis, precursor 10 [Golgi apparatus] + UDP [Golgi apparatus]
   Genes: B4GALT3

246. (No2) (HMR_7450No2)
   0.00053419 prot_Q8NCG5 [extracellular] + pmet_HMR_7450 [Golgi apparatus] → keratan sulfate II biosynthesis, precursor 9 [Golgi apparatus] + PAP [Golgi apparatus]
   Genes: CHST4

247. (No3) (HMR_7450No3)
   0.00053419 prot_Q9Y4C5 [extracellular] + pmet_HMR_7450 [Golgi apparatus] → keratan sulfate II biosynthesis, precursor 9 [Golgi apparatus] + PAP [Golgi apparatus]
   Genes: CHST2

248. (No4) (HMR_7450No4)
   0.00053419 prot_Q9GZX3 [extracellular] + pmet_HMR_7450 [Golgi apparatus] → keratan sulfate II biosynthesis, precursor 9 [Golgi apparatus] + PAP [Golgi apparatus]
   Genes: CHST6

249. (No2) (HMR_7449No2)
   0.0015694 prot_Q9NY97 [extracellular] + pmet_HMR_7449 [Golgi apparatus] → H+ [Golgi apparatus] + keratan sulfate II biosynthesis, precursor 8 [Golgi apparatus] + UDP [Golgi apparatus]
   Genes: B3GNT2

250. (No3) (HMR_7449No3)
   0.00029869 prot_O43505 [extracellular] + pmet_HMR_7449 [Golgi apparatus] → H+ [Golgi apparatus] + keratan sulfate II biosynthesis, precursor 8 [Golgi apparatus] + UDP [Golgi apparatus]
   Genes: B4GAT1

251. (No4) (HMR_7449No4)
   0.00029869 prot_Q67FW5 [extracellular] + pmet_HMR_7449 [Golgi apparatus] → H+ [Golgi apparatus] + keratan sulfate II biosynthesis, precursor 8 [Golgi apparatus] + UDP [Golgi apparatus]
   Genes: QTGAL

252. (No5) (HMR_7449No5)
   0.0015694 prot_Q9C0J1 [extracellular] + pmet_HMR_7449 [Golgi apparatus] → H+ [Golgi apparatus] + keratan sulfate II biosynthesis, precursor 8 [Golgi apparatus] + UDP [Golgi apparatus]
   Genes: B3GNT4

253. (No6) (HMR_7449No6)
   0.00029869 prot_Q7Z7M8 [extracellular] + pmet_HMR_7449 [Golgi apparatus] → H+ [Golgi apparatus] + keratan sulfate II biosynthesis, precursor 8 [Golgi apparatus] + UDP [Golgi apparatus]
   Genes: B3GNT8

254. (No7) (HMR_7449No7)
   0.0015694 prot_Q9Y2A9 [extracellular] + pmet_HMR_7449 [Golgi apparatus] → H+ [Golgi apparatus] + keratan sulfate II biosynthesis, precursor 8 [Golgi apparatus] + UDP [Golgi apparatus]
   Genes: B3GNT3

255. (No2) (HMR_7448No2)
   5.4616e-08 prot_O60909 [extracellular] + pmet_HMR_7448 [Golgi apparatus] → H+ [Golgi apparatus] + keratan sulfate II biosynthesis, precursor 7 [Golgi apparatus] + UDP [Golgi apparatus]
   Genes: B4GALT2

256. (No3) (HMR_7448No3)
   5.4616e-08 prot_O43286 [extracellular] + pmet_HMR_7448 [Golgi apparatus] → H+ [Golgi apparatus] + keratan sulfate II biosynthesis, precursor 7 [Golgi apparatus] + UDP [Golgi apparatus]
   Genes: B4GALT5

257. (No4) (HMR_7448No4)
   5.4616e-08 prot_O60512 [extracellular] + pmet_HMR_7448 [Golgi apparatus] → H+ [Golgi apparatus] + keratan sulfate II biosynthesis, precursor 7 [Golgi apparatus] + UDP [Golgi apparatus]
   Genes: B4GALT3

258. (No2) (HMR_7447No2)
   0.00053419 prot_Q8NCG5 [extracellular] + pmet_HMR_7447 [Golgi apparatus] → keratan sulfate II biosynthesis, precursor 6 [Golgi apparatus] + PAP [Golgi apparatus]
   Genes: CHST4

259. (No3) (HMR_7447No3)
   0.00053419 prot_Q9Y4C5 [extracellular] + pmet_HMR_7447 [Golgi apparatus] → keratan sulfate II biosynthesis, precursor 6 [Golgi apparatus] + PAP [Golgi apparatus]
   Genes: CHST2

260. (No4) (HMR_7447No4)
   0.00053419 prot_Q9GZX3 [extracellular] + pmet_HMR_7447 [Golgi apparatus] → keratan sulfate II biosynthesis, precursor 6 [Golgi apparatus] + PAP [Golgi apparatus]
   Genes: CHST6

261. (No2) (HMR_7446No2)
   0.0015694 prot_Q9NY97 [extracellular] + pmet_HMR_7446 [Golgi apparatus] → H+ [Golgi apparatus] + keratan sulfate II biosynthesis, precursor 5 [Golgi apparatus] + UDP [Golgi apparatus]
   Genes: B3GNT2

262. (No3) (HMR_7446No3)
   0.00029869 prot_O43505 [extracellular] + pmet_HMR_7446 [Golgi apparatus] → H+ [Golgi apparatus] + keratan sulfate II biosynthesis, precursor 5 [Golgi apparatus] + UDP [Golgi apparatus]
   Genes: B4GAT1

263. (No4) (HMR_7446No4)
   0.00029869 prot_Q67FW5 [extracellular] + pmet_HMR_7446 [Golgi apparatus] → H+ [Golgi apparatus] + keratan sulfate II biosynthesis, precursor 5 [Golgi apparatus] + UDP [Golgi apparatus]
   Genes: QTGAL

264. (No5) (HMR_7446No5)
   0.0015694 prot_Q9C0J1 [extracellular] + pmet_HMR_7446 [Golgi apparatus] → H+ [Golgi apparatus] + keratan sulfate II biosynthesis, precursor 5 [Golgi apparatus] + UDP [Golgi apparatus]
   Genes: B3GNT4

265. (No6) (HMR_7446No6)
   0.00029869 prot_Q7Z7M8 [extracellular] + pmet_HMR_7446 [Golgi apparatus] → H+ [Golgi apparatus] + keratan sulfate II biosynthesis, precursor 5 [Golgi apparatus] + UDP [Golgi apparatus]
   Genes: B3GNT8

266. (No7) (HMR_7446No7)
   0.0015694 prot_Q9Y2A9 [extracellular] + pmet_HMR_7446 [Golgi apparatus] → H+ [Golgi apparatus] + keratan sulfate II biosynthesis, precursor 5 [Golgi apparatus] + UDP [Golgi apparatus]
   Genes: B3GNT3

267. (No2) (HMR_7445No2)
   5.4616e-08 prot_O60909 [extracellular] + pmet_HMR_7445 [Golgi apparatus] → H+ [Golgi apparatus] + keratan sulfate II biosynthesis, precursor 4 [Golgi apparatus] + UDP [Golgi apparatus]
   Genes: B4GALT2

268. (No3) (HMR_7445No3)
   5.4616e-08 prot_O43286 [extracellular] + pmet_HMR_7445 [Golgi apparatus] → H+ [Golgi apparatus] + keratan sulfate II biosynthesis, precursor 4 [Golgi apparatus] + UDP [Golgi apparatus]
   Genes: B4GALT5

269. (No4) (HMR_7445No4)
   5.4616e-08 prot_O60512 [extracellular] + pmet_HMR_7445 [Golgi apparatus] → H+ [Golgi apparatus] + keratan sulfate II biosynthesis, precursor 4 [Golgi apparatus] + UDP [Golgi apparatus]
   Genes: B4GALT3

270. (No2) (HMR_7444No2)
   0.0015694 prot_Q9NY97 [extracellular] + pmet_HMR_7444 [Golgi apparatus] → H+ [Golgi apparatus] + keratan sulfate II biosynthesis, precursor 3 [Golgi apparatus] + UDP [Golgi apparatus]
   Genes: B3GNT2

271. (No3) (HMR_7444No3)
   0.00029869 prot_O43505 [extracellular] + pmet_HMR_7444 [Golgi apparatus] → H+ [Golgi apparatus] + keratan sulfate II biosynthesis, precursor 3 [Golgi apparatus] + UDP [Golgi apparatus]
   Genes: B4GAT1

272. (No4) (HMR_7444No4)
   0.00029869 prot_Q67FW5 [extracellular] + pmet_HMR_7444 [Golgi apparatus] → H+ [Golgi apparatus] + keratan sulfate II biosynthesis, precursor 3 [Golgi apparatus] + UDP [Golgi apparatus]
   Genes: QTGAL

273. (No5) (HMR_7444No5)
   0.0015694 prot_Q9C0J1 [extracellular] + pmet_HMR_7444 [Golgi apparatus] → H+ [Golgi apparatus] + keratan sulfate II biosynthesis, precursor 3 [Golgi apparatus] + UDP [Golgi apparatus]
   Genes: B3GNT4

274. (No6) (HMR_7444No6)
   0.00029869 prot_Q7Z7M8 [extracellular] + pmet_HMR_7444 [Golgi apparatus] → H+ [Golgi apparatus] + keratan sulfate II biosynthesis, precursor 3 [Golgi apparatus] + UDP [Golgi apparatus]
   Genes: B3GNT8

275. (No7) (HMR_7444No7)
   0.0015694 prot_Q9Y2A9 [extracellular] + pmet_HMR_7444 [Golgi apparatus] → H+ [Golgi apparatus] + keratan sulfate II biosynthesis, precursor 3 [Golgi apparatus] + UDP [Golgi apparatus]
   Genes: B3GNT3

276. (No2) (HMR_7443No2)
   5.4616e-08 prot_O60909 [extracellular] + pmet_HMR_7443 [Golgi apparatus] → H+ [Golgi apparatus] + keratan sulfate II biosynthesis, precursor 2 [Golgi apparatus] + UDP [Golgi apparatus]
   Genes: B4GALT2

277. (No3) (HMR_7443No3)
   5.4616e-08 prot_O43286 [extracellular] + pmet_HMR_7443 [Golgi apparatus] → H+ [Golgi apparatus] + keratan sulfate II biosynthesis, precursor 2 [Golgi apparatus] + UDP [Golgi apparatus]
   Genes: B4GALT5

278. (No4) (HMR_7443No4)
   5.4616e-08 prot_O60512 [extracellular] + pmet_HMR_7443 [Golgi apparatus] → H+ [Golgi apparatus] + keratan sulfate II biosynthesis, precursor 2 [Golgi apparatus] + UDP [Golgi apparatus]
   Genes: B4GALT3

279. (No2) (HMR_7442No2)
   0.00047081 prot_Q11206 [extracellular] + pmet_HMR_7442 [Golgi apparatus] → CMP [Golgi apparatus] + H+ [Golgi apparatus] + keratan sulfate II biosynthesis, precursor 1 [Golgi apparatus]
   Genes: ST3GAL4

280. (No3) (HMR_7442No3)
   8.6806e-06 prot_Q16842 [extracellular] + pmet_HMR_7442 [Golgi apparatus] → CMP [Golgi apparatus] + H+ [Golgi apparatus] + keratan sulfate II biosynthesis, precursor 1 [Golgi apparatus]
   Genes: ST3GAL2

281. (arm) (arm_HMR_7471)
   core 4 + 2 UDP-galactose → pmet_HMR_7471  (Golgi apparatus)
   Genes: B4GALT1 or B4GALT2 or B4GALT5 or B4GALT3

282. (No1) (HMR_7471No1)
   1.0923e-07 prot_P15291 [extracellular] + pmet_HMR_7471 [Golgi apparatus] → 2 H+ [Golgi apparatus] + keratan sulfate II (core 4-linked), biosynthesis, precursor 1 [Golgi apparatus] + 2 UDP [Golgi apparatus]
   Genes: B4GALT1

283. (arm) (arm_HMR_7472)
   CMP-N-acetylneuraminate + keratan sulfate II (core 4-linked), biosynthesis, precursor 1 → pmet_HMR_7472  (Golgi apparatus)
   Genes: ST3GAL1 or ST3GAL4 or ST3GAL2

284. (No1) (HMR_7472No1)
   8.6806e-06 prot_Q11201 [extracellular] + pmet_HMR_7472 [Golgi apparatus] → CMP [Golgi apparatus] + H+ [Golgi apparatus] + keratan sulfate II (core 4-linked), biosynthesis, precursor 2 [Golgi apparatus]
   Genes: ST3GAL1

285. (arm) (arm_HMR_7473)
   keratan sulfate II (core 4-linked), biosynthesis, precursor 2 + UDP-N-acetylglucosamine → pmet_HMR_7473  (Golgi apparatus)
   Genes: B3GNT7 or B3GNT2 or B4GAT1 or QTGAL or B3GNT4 or B3GNT8 or B3GNT3 or ENSG00000277033

286. (No1) (HMR_7473No1)
   0.00029869 prot_Q8NFL0 [extracellular] + pmet_HMR_7473 [Golgi apparatus] → H+ [Golgi apparatus] + keratan sulfate II (core 4-linked), biosynthesis, precursor 3 [Golgi apparatus] + UDP [Golgi apparatus]
   Genes: B3GNT7

287. (arm) (arm_HMR_7474)
   keratan sulfate II (core 4-linked), biosynthesis, precursor 3 + UDP-galactose → pmet_HMR_7474  (Golgi apparatus)
   Genes: B4GALT1 or B4GALT2 or B4GALT5 or B4GALT3

288. (No1) (HMR_7474No1)
   5.4616e-08 prot_P15291 [extracellular] + pmet_HMR_7474 [Golgi apparatus] → H+ [Golgi apparatus] + keratan sulfate II (core 4-linked), biosynthesis, precursor 4 [Golgi apparatus] + UDP [Golgi apparatus]
   Genes: B4GALT1

289. (arm) (arm_HMR_7475)
   keratan sulfate II (core 4-linked), biosynthesis, precursor 4 + UDP-N-acetylglucosamine → pmet_HMR_7475  (Golgi apparatus)
   Genes: B3GNT7 or B3GNT2 or B4GAT1 or QTGAL or B3GNT4 or B3GNT8 or B3GNT3 or ENSG00000277033

290. (No1) (HMR_7475No1)
   0.00029869 prot_Q8NFL0 [extracellular] + pmet_HMR_7475 [Golgi apparatus] → H+ [Golgi apparatus] + keratan sulfate II (core 4-linked), biosynthesis, precursor 5 [Golgi apparatus] + UDP [Golgi apparatus]
   Genes: B3GNT7

291. (arm) (arm_HMR_7476)
   keratan sulfate II (core 4-linked), biosynthesis, precursor 5 + PAPS → pmet_HMR_7476  (Golgi apparatus)
   Genes: CHST5 or CHST4 or CHST2 or CHST6

292. (No1) (HMR_7476No1)
   0.00053419 prot_Q9GZS9 [extracellular] + pmet_HMR_7476 [Golgi apparatus] → keratan sulfate II (core 4-linked), biosynthesis, precursor 6 [Golgi apparatus] + PAP [Golgi apparatus]
   Genes: CHST5

293. (arm) (arm_HMR_7477)
   keratan sulfate II (core 4-linked), biosynthesis, precursor 6 + UDP-galactose → pmet_HMR_7477  (Golgi apparatus)
   Genes: B4GALT1 or B4GALT2 or B4GALT5 or B4GALT3

294. (No1) (HMR_7477No1)
   5.4616e-08 prot_P15291 [extracellular] + pmet_HMR_7477 [Golgi apparatus] → H+ [Golgi apparatus] + keratan sulfate II (core 4-linked), biosynthesis, precursor 7 [Golgi apparatus] + UDP [Golgi apparatus]
   Genes: B4GALT1

295. (arm) (arm_HMR_7478)
   keratan sulfate II (core 4-linked), biosynthesis, precursor 7 + UDP-N-acetylglucosamine → pmet_HMR_7478  (Golgi apparatus)
   Genes: B3GNT7 or B3GNT2 or B4GAT1 or QTGAL or B3GNT4 or B3GNT8 or B3GNT3 or ENSG00000277033

296. (No1) (HMR_7478No1)
   0.00029869 prot_Q8NFL0 [extracellular] + pmet_HMR_7478 [Golgi apparatus] → H+ [Golgi apparatus] + keratan sulfate II (core 4-linked), biosynthesis, precursor 8 [Golgi apparatus] + UDP [Golgi apparatus]
   Genes: B3GNT7

297. (arm) (arm_HMR_7479)
   keratan sulfate II (core 4-linked), biosynthesis, precursor 8 + PAPS → pmet_HMR_7479  (Golgi apparatus)
   Genes: CHST5 or CHST4 or CHST2 or CHST6

298. (No1) (HMR_7479No1)
   0.00053419 prot_Q9GZS9 [extracellular] + pmet_HMR_7479 [Golgi apparatus] → keratan sulfate II (core 4-linked), biosynthesis, precursor 9 [Golgi apparatus] + PAP [Golgi apparatus]
   Genes: CHST5

299. (arm) (arm_HMR_7480)
   keratan sulfate II (core 4-linked), biosynthesis, precursor 9 + UDP-galactose → pmet_HMR_7480  (Golgi apparatus)
   Genes: B4GALT1 or B4GALT2 or B4GALT5 or B4GALT3

300. (No1) (HMR_7480No1)
   5.4616e-08 prot_P15291 [extracellular] + pmet_HMR_7480 [Golgi apparatus] → H+ [Golgi apparatus] + keratan sulfate II (core 4-linked), biosynthesis, precursor 10 [Golgi apparatus] + UDP [Golgi apparatus]
   Genes: B4GALT1

301. (arm) (arm_HMR_7481)
   keratan sulfate II (core 4-linked), biosynthesis, precursor 10 + PAPS → pmet_HMR_7481  (Golgi apparatus)
   Genes: CHST3 or CHST7 or CHST1

302. (No1) (HMR_7481No1)
   1.0769 prot_Q7LGC8 [extracellular] + pmet_HMR_7481 [Golgi apparatus] → keratan sulfate II (core 4-linked) [Golgi apparatus] + PAP [Golgi apparatus]
   Genes: CHST3

303. (No2) (HMR_7481No2)
   1.0769 prot_Q9NS84 [extracellular] + pmet_HMR_7481 [Golgi apparatus] → keratan sulfate II (core 4-linked) [Golgi apparatus] + PAP [Golgi apparatus]
   Genes: CHST7

304. (No3) (HMR_7481No3)
   5.3419 prot_O43916 [extracellular] + pmet_HMR_7481 [Golgi apparatus] → keratan sulfate II (core 4-linked) [Golgi apparatus] + PAP [Golgi apparatus]
   Genes: CHST1

305. (No2) (HMR_7480No2)
   5.4616e-08 prot_O60909 [extracellular] + pmet_HMR_7480 [Golgi apparatus] → H+ [Golgi apparatus] + keratan sulfate II (core 4-linked), biosynthesis, precursor 10 [Golgi apparatus] + UDP [Golgi apparatus]
   Genes: B4GALT2

306. (No3) (HMR_7480No3)
   5.4616e-08 prot_O43286 [extracellular] + pmet_HMR_7480 [Golgi apparatus] → H+ [Golgi apparatus] + keratan sulfate II (core 4-linked), biosynthesis, precursor 10 [Golgi apparatus] + UDP [Golgi apparatus]
   Genes: B4GALT5

307. (No4) (HMR_7480No4)
   5.4616e-08 prot_O60512 [extracellular] + pmet_HMR_7480 [Golgi apparatus] → H+ [Golgi apparatus] + keratan sulfate II (core 4-linked), biosynthesis, precursor 10 [Golgi apparatus] + UDP [Golgi apparatus]
   Genes: B4GALT3

308. (No2) (HMR_7479No2)
   0.00053419 prot_Q8NCG5 [extracellular] + pmet_HMR_7479 [Golgi apparatus] → keratan sulfate II (core 4-linked), biosynthesis, precursor 9 [Golgi apparatus] + PAP [Golgi apparatus]
   Genes: CHST4

309. (No3) (HMR_7479No3)
   0.00053419 prot_Q9Y4C5 [extracellular] + pmet_HMR_7479 [Golgi apparatus] → keratan sulfate II (core 4-linked), biosynthesis, precursor 9 [Golgi apparatus] + PAP [Golgi apparatus]
   Genes: CHST2

310. (No4) (HMR_7479No4)
   0.00053419 prot_Q9GZX3 [extracellular] + pmet_HMR_7479 [Golgi apparatus] → keratan sulfate II (core 4-linked), biosynthesis, precursor 9 [Golgi apparatus] + PAP [Golgi apparatus]
   Genes: CHST6

311. (No2) (HMR_7478No2)
   0.0015694 prot_Q9NY97 [extracellular] + pmet_HMR_7478 [Golgi apparatus] → H+ [Golgi apparatus] + keratan sulfate II (core 4-linked), biosynthesis, precursor 8 [Golgi apparatus] + UDP [Golgi apparatus]
   Genes: B3GNT2

312. (No3) (HMR_7478No3)
   0.00029869 prot_O43505 [extracellular] + pmet_HMR_7478 [Golgi apparatus] → H+ [Golgi apparatus] + keratan sulfate II (core 4-linked), biosynthesis, precursor 8 [Golgi apparatus] + UDP [Golgi apparatus]
   Genes: B4GAT1

313. (No4) (HMR_7478No4)
   0.00029869 prot_Q67FW5 [extracellular] + pmet_HMR_7478 [Golgi apparatus] → H+ [Golgi apparatus] + keratan sulfate II (core 4-linked), biosynthesis, precursor 8 [Golgi apparatus] + UDP [Golgi apparatus]
   Genes: QTGAL

314. (No5) (HMR_7478No5)
   0.0015694 prot_Q9C0J1 [extracellular] + pmet_HMR_7478 [Golgi apparatus] → H+ [Golgi apparatus] + keratan sulfate II (core 4-linked), biosynthesis, precursor 8 [Golgi apparatus] + UDP [Golgi apparatus]
   Genes: B3GNT4

315. (No6) (HMR_7478No6)
   0.00029869 prot_Q7Z7M8 [extracellular] + pmet_HMR_7478 [Golgi apparatus] → H+ [Golgi apparatus] + keratan sulfate II (core 4-linked), biosynthesis, precursor 8 [Golgi apparatus] + UDP [Golgi apparatus]
   Genes: B3GNT8

316. (No7) (HMR_7478No7)
   0.0015694 prot_Q9Y2A9 [extracellular] + pmet_HMR_7478 [Golgi apparatus] → H+ [Golgi apparatus] + keratan sulfate II (core 4-linked), biosynthesis, precursor 8 [Golgi apparatus] + UDP [Golgi apparatus]
   Genes: B3GNT3

317. (No2) (HMR_7477No2)
   5.4616e-08 prot_O60909 [extracellular] + pmet_HMR_7477 [Golgi apparatus] → H+ [Golgi apparatus] + keratan sulfate II (core 4-linked), biosynthesis, precursor 7 [Golgi apparatus] + UDP [Golgi apparatus]
   Genes: B4GALT2

318. (No3) (HMR_7477No3)
   5.4616e-08 prot_O43286 [extracellular] + pmet_HMR_7477 [Golgi apparatus] → H+ [Golgi apparatus] + keratan sulfate II (core 4-linked), biosynthesis, precursor 7 [Golgi apparatus] + UDP [Golgi apparatus]
   Genes: B4GALT5

319. (No4) (HMR_7477No4)
   5.4616e-08 prot_O60512 [extracellular] + pmet_HMR_7477 [Golgi apparatus] → H+ [Golgi apparatus] + keratan sulfate II (core 4-linked), biosynthesis, precursor 7 [Golgi apparatus] + UDP [Golgi apparatus]
   Genes: B4GALT3

320. (No2) (HMR_7476No2)
   0.00053419 prot_Q8NCG5 [extracellular] + pmet_HMR_7476 [Golgi apparatus] → keratan sulfate II (core 4-linked), biosynthesis, precursor 6 [Golgi apparatus] + PAP [Golgi apparatus]
   Genes: CHST4

321. (No3) (HMR_7476No3)
   0.00053419 prot_Q9Y4C5 [extracellular] + pmet_HMR_7476 [Golgi apparatus] → keratan sulfate II (core 4-linked), biosynthesis, precursor 6 [Golgi apparatus] + PAP [Golgi apparatus]
   Genes: CHST2

322. (No4) (HMR_7476No4)
   0.00053419 prot_Q9GZX3 [extracellular] + pmet_HMR_7476 [Golgi apparatus] → keratan sulfate II (core 4-linked), biosynthesis, precursor 6 [Golgi apparatus] + PAP [Golgi apparatus]
   Genes: CHST6

323. (No2) (HMR_7475No2)
   0.0015694 prot_Q9NY97 [extracellular] + pmet_HMR_7475 [Golgi apparatus] → H+ [Golgi apparatus] + keratan sulfate II (core 4-linked), biosynthesis, precursor 5 [Golgi apparatus] + UDP [Golgi apparatus]
   Genes: B3GNT2

324. (No3) (HMR_7475No3)
   0.00029869 prot_O43505 [extracellular] + pmet_HMR_7475 [Golgi apparatus] → H+ [Golgi apparatus] + keratan sulfate II (core 4-linked), biosynthesis, precursor 5 [Golgi apparatus] + UDP [Golgi apparatus]
   Genes: B4GAT1

325. (No4) (HMR_7475No4)
   0.00029869 prot_Q67FW5 [extracellular] + pmet_HMR_7475 [Golgi apparatus] → H+ [Golgi apparatus] + keratan sulfate II (core 4-linked), biosynthesis, precursor 5 [Golgi apparatus] + UDP [Golgi apparatus]
   Genes: QTGAL

326. (No5) (HMR_7475No5)
   0.0015694 prot_Q9C0J1 [extracellular] + pmet_HMR_7475 [Golgi apparatus] → H+ [Golgi apparatus] + keratan sulfate II (core 4-linked), biosynthesis, precursor 5 [Golgi apparatus] + UDP [Golgi apparatus]
   Genes: B3GNT4

327. (No6) (HMR_7475No6)
   0.00029869 prot_Q7Z7M8 [extracellular] + pmet_HMR_7475 [Golgi apparatus] → H+ [Golgi apparatus] + keratan sulfate II (core 4-linked), biosynthesis, precursor 5 [Golgi apparatus] + UDP [Golgi apparatus]
   Genes: B3GNT8

328. (No7) (HMR_7475No7)
   0.0015694 prot_Q9Y2A9 [extracellular] + pmet_HMR_7475 [Golgi apparatus] → H+ [Golgi apparatus] + keratan sulfate II (core 4-linked), biosynthesis, precursor 5 [Golgi apparatus] + UDP [Golgi apparatus]
   Genes: B3GNT3

329. (No2) (HMR_7474No2)
   5.4616e-08 prot_O60909 [extracellular] + pmet_HMR_7474 [Golgi apparatus] → H+ [Golgi apparatus] + keratan sulfate II (core 4-linked), biosynthesis, precursor 4 [Golgi apparatus] + UDP [Golgi apparatus]
   Genes: B4GALT2

330. (No3) (HMR_7474No3)
   5.4616e-08 prot_O43286 [extracellular] + pmet_HMR_7474 [Golgi apparatus] → H+ [Golgi apparatus] + keratan sulfate II (core 4-linked), biosynthesis, precursor 4 [Golgi apparatus] + UDP [Golgi apparatus]
   Genes: B4GALT5

331. (No4) (HMR_7474No4)
   5.4616e-08 prot_O60512 [extracellular] + pmet_HMR_7474 [Golgi apparatus] → H+ [Golgi apparatus] + keratan sulfate II (core 4-linked), biosynthesis, precursor 4 [Golgi apparatus] + UDP [Golgi apparatus]
   Genes: B4GALT3

332. (No2) (HMR_7473No2)
   0.0015694 prot_Q9NY97 [extracellular] + pmet_HMR_7473 [Golgi apparatus] → H+ [Golgi apparatus] + keratan sulfate II (core 4-linked), biosynthesis, precursor 3 [Golgi apparatus] + UDP [Golgi apparatus]
   Genes: B3GNT2

333. (No3) (HMR_7473No3)
   0.00029869 prot_O43505 [extracellular] + pmet_HMR_7473 [Golgi apparatus] → H+ [Golgi apparatus] + keratan sulfate II (core 4-linked), biosynthesis, precursor 3 [Golgi apparatus] + UDP [Golgi apparatus]
   Genes: B4GAT1

334. (No4) (HMR_7473No4)
   0.00029869 prot_Q67FW5 [extracellular] + pmet_HMR_7473 [Golgi apparatus] → H+ [Golgi apparatus] + keratan sulfate II (core 4-linked), biosynthesis, precursor 3 [Golgi apparatus] + UDP [Golgi apparatus]
   Genes: QTGAL

335. (No5) (HMR_7473No5)
   0.0015694 prot_Q9C0J1 [extracellular] + pmet_HMR_7473 [Golgi apparatus] → H+ [Golgi apparatus] + keratan sulfate II (core 4-linked), biosynthesis, precursor 3 [Golgi apparatus] + UDP [Golgi apparatus]
   Genes: B3GNT4

336. (No6) (HMR_7473No6)
   0.00029869 prot_Q7Z7M8 [extracellular] + pmet_HMR_7473 [Golgi apparatus] → H+ [Golgi apparatus] + keratan sulfate II (core 4-linked), biosynthesis, precursor 3 [Golgi apparatus] + UDP [Golgi apparatus]
   Genes: B3GNT8

337. (No7) (HMR_7473No7)
   0.0015694 prot_Q9Y2A9 [extracellular] + pmet_HMR_7473 [Golgi apparatus] → H+ [Golgi apparatus] + keratan sulfate II (core 4-linked), biosynthesis, precursor 3 [Golgi apparatus] + UDP [Golgi apparatus]
   Genes: B3GNT3

338. (No2) (HMR_7472No2)
   0.00047081 prot_Q11206 [extracellular] + pmet_HMR_7472 [Golgi apparatus] → CMP [Golgi apparatus] + H+ [Golgi apparatus] + keratan sulfate II (core 4-linked), biosynthesis, precursor 2 [Golgi apparatus]
   Genes: ST3GAL4

339. (No3) (HMR_7472No3)
   8.6806e-06 prot_Q16842 [extracellular] + pmet_HMR_7472 [Golgi apparatus] → CMP [Golgi apparatus] + H+ [Golgi apparatus] + keratan sulfate II (core 4-linked), biosynthesis, precursor 2 [Golgi apparatus]
   Genes: ST3GAL2

340. (No2) (HMR_7471No2)
   1.0923e-07 prot_O60909 [extracellular] + pmet_HMR_7471 [Golgi apparatus] → 2 H+ [Golgi apparatus] + keratan sulfate II (core 4-linked), biosynthesis, precursor 1 [Golgi apparatus] + 2 UDP [Golgi apparatus]
   Genes: B4GALT2

341. (No3) (HMR_7471No3)
   1.0923e-07 prot_O43286 [extracellular] + pmet_HMR_7471 [Golgi apparatus] → 2 H+ [Golgi apparatus] + keratan sulfate II (core 4-linked), biosynthesis, precursor 1 [Golgi apparatus] + 2 UDP [Golgi apparatus]
   Genes: B4GALT5

342. (No4) (HMR_7471No4)
   1.0923e-07 prot_O60512 [extracellular] + pmet_HMR_7471 [Golgi apparatus] → 2 H+ [Golgi apparatus] + keratan sulfate II (core 4-linked), biosynthesis, precursor 1 [Golgi apparatus] + 2 UDP [Golgi apparatus]
   Genes: B4GALT3